# Biosynthesis of nucleotide sugars - Chlamydia trachomatis A/HAR-13
KEGG pathway cta01250
Organism: Chlamydia trachomatis A/HAR-13 (Prokaryotes > Bacteria > Chlamydiota > Chlamydia)
The steps and any description are KEGG's general ones. This genome's genes are matched to them by orthology.
Class: Pathway map

UDP-MurNAc biosynthesis, Fru-6P => UDP-MurNAc (module M00995, complete in this genome)
Step 1: D-Fructose 6-phosphate => D-Glucosamine 6-phosphate. L-Glutamine + D-Fructose 6-phosphate <=> L-Glutamate + D-Glucosamine 6-phosphate (R00768, EC 2.6.1.16). Catalysed by glutamine---fructose-6-phosphate transaminase (isomerizing): glmS (CTA_0889).
Step 2: D-Glucosamine 6-phosphate => alpha-D-Glucosamine 1-phosphate. alpha-D-Glucosamine 1-phosphate <=> D-Glucosamine 6-phosphate (R02060, EC 5.4.2.10). Catalysed by phosphoglucosamine mutase: mrsA_2 (CTA_0888).
Step 3: alpha-D-Glucosamine 1-phosphate => N-Acetyl-alpha-D-glucosamine 1-phosphate. Acetyl-CoA + alpha-D-Glucosamine 1-phosphate <=> CoA + N-Acetyl-alpha-D-glucosamine 1-phosphate (R05332, EC 2.3.1.157). Catalysed by bifunctional UDP-N-acetylglucosamine pyrophosphorylase / glucosamine-1-phosphate N-acetyltransferase: glmU (CTA_0682).
Step 4: N-Acetyl-alpha-D-glucosamine 1-phosphate => UDP-N-acetyl-alpha-D-glucosamine. UTP + N-Acetyl-alpha-D-glucosamine 1-phosphate <=> Diphosphate + UDP-N-acetyl-alpha-D-glucosamine (R00416, EC 2.7.7.23). Catalysed by UDP-N-acetylglucosamine/UDP-N-acetylgalactosamine diphosphorylase: CTA_0777; bifunctional UDP-N-acetylglucosamine pyrophosphorylase / glucosamine-1-phosphate N-acetyltransferase: glmU.
Step 5: UDP-N-acetyl-alpha-D-glucosamine => UDP-N-acetyl-3-(1-carboxyvinyl)-D-glucosamine. Phosphoenolpyruvate + UDP-N-acetyl-alpha-D-glucosamine <=> UDP-N-acetyl-3-(1-carboxyvinyl)-D-glucosamine + Orthophosphate (R00660, EC 2.5.1.7). Catalysed by UDP-N-acetylglucosamine 1-carboxyvinyltransferase: murA (CTA_0497).
Step 6: UDP-N-acetyl-3-(1-carboxyvinyl)-D-glucosamine => UDP-N-acetylmuramate. UDP-N-acetylmuramate + NAD+ <=> UDP-N-acetyl-3-(1-carboxyvinyl)-D-glucosamine + NADH + H+ (R03191, EC 1.3.1.98). Catalysed by UDP-N-acetylmuramate dehydrogenase: murB (CTA_0906). Alternatively: UDP-N-acetylmuramate + NADP+ <=> UDP-N-acetyl-3-(1-carboxyvinyl)-D-glucosamine + NADPH + H+ (R03192, EC 1.3.1.98). Catalysed by UDP-N-acetylmuramate dehydrogenase: murB.

CMP-KDO biosynthesis, ribulose-5P => CMP-KDO (module M00063, partly present)
Step 1: D-Ribulose 5-phosphate => D-Arabinose 5-phosphate. D-Arabinose 5-phosphate <=> D-Ribulose 5-phosphate (R01530, EC 5.3.1.13). Catalysed by arabinose-5-phosphate isomerase: yrbH (CTA_0434).
Step 2: D-Arabinose 5-phosphate => 3-Deoxy-D-manno-octulosonate 8-phosphate. 3-Deoxy-D-manno-octulosonate 8-phosphate + Orthophosphate <=> Phosphoenolpyruvate + D-Arabinose 5-phosphate + H2O (R03254, EC 2.5.1.55). Catalysed by 2-dehydro-3-deoxyphosphooctonate aldolase (KDO 8-P synthase): kdsA (CTA_0711).
Step 3: 3-Deoxy-D-manno-octulosonate 8-phosphate => 3-Deoxy-D-manno-octulosonate. Reaction R03350. No gene is listed for this step.
Step 4: 3-Deoxy-D-manno-octulosonate => CMP-3-deoxy-D-manno-octulosonate. CTP + 3-Deoxy-D-manno-octulosonate <=> Diphosphate + CMP-3-deoxy-D-manno-octulosonate (R03351, EC 2.7.7.38). Catalysed by 3-deoxy-manno-octulosonate cytidylyltransferase (CMP-KDO synthetase): kdsB (CTA_0200).

Further reactions
  D-Mannose 6-phosphate <=> D-Mannose 1-phosphate (R01818, EC 5.4.2.8). Catalysed by phosphomannomutase: mrsA_1 (CTA_0317).
  N-Acetyl-alpha-D-galactosamine 1-phosphate => UDP-N-acetyl-D-galactosamine. UTP + N-Acetyl-alpha-D-galactosamine 1-phosphate <=> Diphosphate + UDP-N-acetyl-D-galactosamine (R10183, EC 2.7.7.83). Catalysed by UDP-N-acetylglucosamine/UDP-N-acetylgalactosamine diphosphorylase: CTA_0777.
  D-Glucose 1-phosphate => ADP-glucose. ATP + D-Glucose 1-phosphate <=> Diphosphate + ADP-glucose (R00948, EC 2.7.7.27). Catalysed by glucose-1-phosphate adenylyltransferase: glgC (CTA_0536).
  alpha-D-Glucose 6-phosphate <=> D-Fructose 6-phosphate (R13199, EC 5.3.1.9). Catalysed by glucose-6-phosphate isomerase: pgi (CTA_0412).

Modules complete in this genome
  UDP-GlcNAc biosynthesis, prokaryotes, Fru-6P => UDP-GlcNAc (M00909)
  UDP-MurNAc biosynthesis, Fru-6P => UDP-MurNAc (M00995)
